ethanol degradation III in Limosilactobacillus reuteri
Subsystem of I49 (AGStecher/OMM12-Resource), a genome-scale metabolic model of Limosilactobacillus reuteri. It holds 26 reactions and 1 gene.

- H2O + NADP + 2,5-Dioxopentanoate ⇌ 2 H+ + 2-Oxoglutarate + NADPH in the cytosol. 2,5-dioxopentanoate:NADP+ 5-oxidoreductase (EC 1.2.1.26), encoded by QQR15551_1.
- H2O + NAD + Acetaldehyde → 2 H+ + NADH + Acetate in the cytosol. Acetaldehyde:NAD+ oxidoreductase (EC 1.2.1.3, 1.1.1.70), encoded by QQR15551_1.
- ATP + CoA + Acetate → PPi + H+ + AMP + Acetyl-CoA in the cytosol. Acetate:CoA ligase (AMP-forming) (EC 6.2.1.1), no gene assigned.
- ATP + Acetate → PPi + Acetyl adenylate in the cytosol. ATP:acetate adenylyltransferase (EC 6.2.1.1), no gene assigned.
- CoA + Acetyl adenylate → H+ + AMP + Acetyl-CoA in the cytosol. acetyl adenylate:CoA acetyltransferase (EC 6.2.1.1), no gene assigned.
- 2 H+ + NADH + beta-Alanine ⇌ H2O + NAD + 3-Aminopropanal in the cytosol. 3-aminopropanal:NAD+ oxidoreductase (EC 1.2.1.3, 1.1.1.70), encoded by QQR15551_1.
- H2O + NAD + D-Glyceraldehyde → 2 H+ + NADH + Glycerate in the cytosol. D-Glyceraldehyde:NAD+ oxidoreductase (EC 1.2.1.3, 1.1.1.70), encoded by QQR15551_1.
- H2O + NADP + 4-Aminobutanal → 2 H+ + NADPH + GABA in the cytosol. 4-Aminobutyraldehyde:NAD+ oxidoreductase (EC 1.2.1.3, 1.1.1.70), encoded by QQR15551_1.
- H2O + NAD + 4-Aminobutanal → 2 H+ + NADH + GABA in the cytosol. 4-aminobutanal:NAD+ 1-oxidoreductase (EC 1.2.1.3, 1.1.1.70), encoded by QQR15551_1.
- H2O + NAD + Indoleacetaldehyde ⇌ 2 H+ + NADH + Indoleacetate in the cytosol. Indole-3-acetaldehyde:NAD+ oxidoreductase (EC 1.2.1.3, 1.1.1.70), encoded by QQR15551_1.
- H2O + NAD + 2-Propyn-1-al ⇌ 2 H+ + NADH + Propynoate in the cytosol. 2-Propyn-1-al:NAD+ oxidoreductase (EC 1.2.1.3, 1.1.1.70), encoded by QQR15551_1.
- 2 H2O + NAD + Glucurone → 3 H+ + NADH + D-Glucarate in the cytosol. D-Glucuronolactone:NAD+ oxidoreductase (EC 1.2.1.3, 1.1.1.70), encoded by QQR15551_1.
- H2O + NAD + 4-Trimethylammoniobutanal ⇌ 2 H+ + NADH + gamma-butyrobetaine in the cytosol. 4-Trimethylammoniobutanal:NAD+ 1-oxidoreductase (EC 1.2.1.3, 1.1.1.70), encoded by QQR15551_1.
- H2O + NAD + Protocatechuatealdehyde ⇌ 2 H+ + NADH + Homoprotocatechuate in the cytosol. 3,4-Dihydroxyphenylacetaldehyde:NAD+ oxidoreductase (EC 1.2.1.3, 1.1.1.70), encoded by QQR15551_1.
- H2O + NAD + 3-Oxo-2-methylpropanoate ⇌ 2 H+ + NADH + Methylmalonate in the cytosol. (S)-Methylmalonate semialdehyde:NAD+ oxidoreductase (EC 1.2.1.3, 1.1.1.70), encoded by QQR15551_1.
- H2O + NAD + Imidazole acetaldehyde ⇌ 2 H+ + NADH + 4-Imidazoleacetate in the cytosol. Imidazole acetaldehyde:NAD+ oxidoreductase (EC 1.2.1.3, 1.1.1.70), encoded by QQR15551_1.
- H2O + NAD + 3alpha,7alpha-Dihydroxy-5beta-cholestan-26-al ⇌ 2 H+ + NADH + 3alpha,7alpha-Dihydroxy-5beta-cholestanate in the cytosol. 3alpha,7alpha-Dihydroxy-5beta-cholestan-26-al:NAD+ oxidoreductase (EC 1.2.1.3, 1.1.1.70), encoded by QQR15551_1.
- H2O + NAD + 3,4-Dihydroxymandelaldehyde ⇌ 2 H+ + NADH + Dihydroxymandelic acid in the cytosol. 3,4-Dihydroxymandelaldehyde:NAD+ oxidoreductase (EC 1.2.1.3, 1.1.1.70), encoded by QQR15551_1.
- H2O + NAD + 3-Methoxy-4-hydroxyphenylglycolaldehyde ⇌ 2 H+ + NADH + Vanillylmandelic acid in the cytosol. 3-Methoxy-4-hydroxyphenylglycolaldehyde:NAD+ oxidoreductase (EC 1.2.1.3, 1.1.1.70), encoded by QQR15551_1.
- H2O + NAD + 5-Hydroxyindoleacetaldehyde ⇌ 2 H+ + NADH + 5-Hydroxyindoleacetate in the cytosol. 5-Hydroxyindoleacetaldehyde:NAD+ oxidoreductase (EC 1.2.1.3, 1.1.1.70), encoded by QQR15551_1.
- H2O + NAD + N4-Acetylaminobutanal ⇌ 2 H+ + NADH + 4-Acetamidobutanoate in the cytosol. N4-Acetylaminobutanal:NAD+ oxidoreductase (EC 1.2.1.3, 1.1.1.70), encoded by QQR15551_1.
- H2O + NAD + 2-Chloroethanal ⇌ 2 H+ + NADH + Chloroacetic acid in the cytosol. Chloroacetaldehyde:NAD+ oxidoreductase (EC 1.2.1.3, 1.1.1.70), encoded by QQR15551_1.
- H2O + NAD + Perillaldehyde ⇌ 2 H+ + NADH + Perillic acid in the cytosol. Aldehyde:NAD+ oxidoreductase (EC 1.2.1.3, 1.1.1.70), encoded by QQR15551_1.
- H2O + NAD + octanal ⇌ 2 H+ + NADH + octanoate in the cytosol. 1-octanal dehydrogenase (NAD+) (EC 1.2.1.3, 1.1.1.70), encoded by QQR15551_1.
- H2O + NAD + 1-Octanal ⇌ 2 H+ + NADH + octanoate in the cytosol. fatty aldehyde dehydrogenase (EC 1.2.1.3, 1.1.1.70), encoded by QQR15551_1.
- H2O + NAD + 3-Butyn-1-al ⇌ 2 H+ + NADH + 3-Butynoate in the cytosol. 3-Butyn-1-al:NAD+ oxidoreductase (EC 1.2.1.3, 1.1.1.70), encoded by QQR15551_1.